One subsystem of Path2Models BMID000000141125, a genome-scale metabolic model of Haliscomenobacter hydrossis (strain ATCC 27775 / DSM 1100 / LMG 10767 / O): 4 reactions and 5 genes.
The model assigns no subsystems; reactions are grouped by the KEGG pathway of their KEGG reaction, so a group may be only a fragment of its pathway. Arrows are two-way because the pipeline did not curate directions.

1. L-methionine:2-oxo-acid aminotransferase, EC 2.6.1.-, 2.6.1.88
   4-methylthio-2-oxobutanoate + an L-amino acid <=> a 2-oxocarboxylate + L-methionine zwitterion  (intracellular)
   Genes: MetaCyc_GI21_3151_MONOMER

2. L-Valine:2-oxoglutarate aminotransferase, EC 2.6.1.42, 2.6.1.6
   3-methyl-2-oxobutanoate + L-glutamate <=> L-valine zwitterion + 2-oxoglutarate  (intracellular)
   Genes: Halhy_2446 or Halhy_5627 or Halhy_6523 or MetaCyc_GI21_6584_MONOMER

3. L-Isoleucine:2-oxoglutarate aminotransferase, EC 2.6.1.42, 2.6.1.67
   2-oxoglutarate + L-isoleucine zwitterion <=> (S)-3-methyl-2-oxovalerate + L-glutamate  (intracellular)
   Genes: Halhy_2446 or Halhy_5627 or Halhy_6523 or MetaCyc_GI21_6584_MONOMER

4. L-Leucine:2-oxoglutarate aminotransferase, EC 2.6.1.42, 2.6.1.6, 2.6.1.67
   4-methyl-2-oxopentanoate + L-glutamate <=> L-leucine zwitterion + 2-oxoglutarate  (intracellular)
   Genes: Halhy_2446 or Halhy_5627 or Halhy_6523 or MetaCyc_GI21_6584_MONOMER

Genes: Halhy_2446, Halhy_5627, Halhy_6523, MetaCyc_GI21_6584_MONOMER, MetaCyc_GI21_3151_MONOMER

Subsystem: Glucosinolate biosynthesis